One subsystem of SRR9220223.asm1 (Gibbons-Lab/2021_microbiome_course_data), a genome-scale metabolic model of an organism or community that the file does not name: 4 reactions and 2 genes.
The model file names no subsystems; reactions are grouped by the subsystem or pathway that their identifiers have in BiGG, VMH, KEGG or MetaCyc, so a group may be only a fragment of its pathway.

- Acetyl-CoA + 2-Oxoglutarate + H2O + 2 H+ ⇌ CoA + 2 Hydroxybutane 1 2 4 tricarboxylate C7H7O7 in the cytosol. AACT, encoded by k141_325_36.
- 2 Hydroxybutane 1 2 4 tricarboxylate C7H7O7 ⇌ Homoisocitrate C7H7O7 in the cytosol. HCITI, no gene assigned.
- Homoisocitrate C7H7O7 + NAD+ ⇌ 2 Oxoadipate + CO2 + 3 H+ + NADH in the cytosol. HICITD, encoded by k141_325_36.
- 2,3-Dihydrodipicolinate + H+ + NADH → NAD+ + 2,3,4,5-Tetrahydrodipicolinate in the cytosol. Dihydrodipicolinate reductase (NADH) reversible (EC 1.3.1.26), encoded by k141_325_80. MetaNetX MNXR134417.

Subsystem: Lysine biosynthesis